Organism: Bos taurus
Category: Metabolite Pathway / Metabolic
Propagated by homology from SMP0016887

Summary
A triglyceride (TG, triacylglycerol, TAG, or triacylglyceride) is an ester derived from glycerol and three fatty acids. Triglycerides are the main constituents of body fat in humans and other animals, as well as vegetable fat. They are also present in the blood to enable the bidirectional transference of adipose fat and blood glucose from the liver, and are a major component of human skin oils. (Wikipedia) De novo biosynthesis of triglycerides is also known as the phosphatidic acid pathway, and it is mainly associated with the liver and adipose tissue. All membrane-localized enzymes are coloured dark green in the image. First, dihydroxyacetone phosphate (or glycerone phosphate) from glycolysis is used by the cytosolic enzyme glycerol-3-phosphate dehydrogenase [NAD(+)] to synthesize sn-glycerol 3-phosphate. Second, the mitochondrial outer membrane enzyme glycerol-3-phosphate acyltransferase esterifies an acyl-group to the sn-1 position of sn-glycerol 3-phosphate to form 1-acyl-sn-glycerol 3-phosphate (lysophosphatidic acid or LPA). The next three steps are localized to the endoplasmic reticulum membrane. The enzyme 1-acyl-sn-glycerol-3-phosphate acyltransferase converts LPA into phosphatidic acid (1,2-diacyl-sn-glycerol 3-phosphate) by esterifying an acyl-group to the sn-2 position of the glycerol backbone. Next, magnesium-dependent phosphatidate phosphatase catalyzes the conversion of phosphatidic acid into diacylglycerol. Last, the enzyme diacylglycerol O-acyltransferase synthesizes triacylglycerol from diacylglycerol and a fatty acyl-CoA.

Reactions among these elements
1. Dihydroxyacetone phosphate + NADH => Glycerol 3-phosphate + NAD; catalyst: Glycerol-3-phosphate dehydrogenase [NAD(+)], cytoplasmic (GPD1)
2. Tetradecanoyl-CoA  + Glycerol 3-phosphate => Coenzyme A + LysoPA(14:0/0:0); catalyst: Glycerol-3-phosphate acyltransferase (GNPAT), glycerol-3-phosphate acyltransferase
3. LysoPA(14:0/0:0) + Clupanodonoyl-CoA => Coenzyme A + PA(14:0/22:5(7Z,10Z,13Z,16Z,19Z)); catalyst: 1-Acyl-sn-glycerol-3-phosphate acyltransferase (AGPAT1)
4. PA(14:0/22:5(7Z,10Z,13Z,16Z,19Z)) + Water => DG(14:0/22:5(7Z,10Z,13Z,16Z,19Z)/0:0) + Phosphate; catalyst: Phosphatidate phosphatase
5. DG(14:0/22:5(7Z,10Z,13Z,16Z,19Z)/0:0) + Docosadienoyl-CoA => TG(14:0/22:5(7Z,10Z,13Z,16Z,19Z)/22:2(13Z,16Z)) + Coenzyme A; catalyst: Diacylglycerol O-acyltransferase

Proteins
Glycerol-3-phosphate dehydrogenase [NAD(+)], cytoplasmic (GPD1, Q5EA88)

Metabolites
Clupanodonoyl-CoA; Coenzyme A; DG(14:0/22:5(7Z,10Z,13Z,16Z,19Z)/0:0); Dihydroxyacetone phosphate; Docosadienoyl-CoA; Glycerol 3-phosphate; Hydrogen Ion; LysoPA(14:0/0:0); NAD; NADH; PA(14:0/22:5(7Z,10Z,13Z,16Z,19Z)); Phosphate; Tetradecanoyl-CoA ; TG(14:0/22:5(7Z,10Z,13Z,16Z,19Z)/22:2(13Z,16Z)); Water

References
PMID 16305752, PMID 16276094, PMID 11860120, PMID 19393038, PMID 11827942, PMID 12077321

Pathway: De Novo Triacylglycerol Biosynthesis TG(14:0/22:5(7Z,10Z,13Z,16Z,19Z)/22:2(13Z,16Z)) (SMP0151387, PW153056)